Triacylglycerol Degradation TG(18:3(9Z,12Z,15Z)/20:1(11Z)/18:1(11Z)) (SMP0013428, PW014292)

Organism: Arabidopsis thaliana
Category: Metabolite Pathway / Metabolic

Reactions:
1. Water + TG(18:3(9Z,12Z,15Z)/20:1(11Z)/18:1(11Z)) => DG(18:3(9Z,12Z,15Z)/20:1(11Z)/0:0) + Hydrogen Ion + cis-Vaccenic acid; catalysed by triacylglycerol lipase (SDP1); EC 3.1.1.3
2. Water + DG(18:3(9Z,12Z,15Z)/20:1(11Z)/0:0) => Alpha-Linolenic acid + Hydrogen Ion + MG(0:0/20:1(11Z)/0:0); catalysed by diglyceride lipase (?); EC 3.1.1.34/3.1.1.79
3. MG(0:0/20:1(11Z)/0:0) => MG(20:1(11Z)/0:0/0:0); spontaneous
4. Water + MG(20:1(11Z)/0:0/0:0) => Glycerol + Hydrogen Ion + 11Z-Eicosenoic acid; catalysed by acylhydrolase (DSEL); EC 3.1.1.23
5. Glycerol + Adenosine triphosphate <=> Adenosine diphosphate + Hydrogen Ion + Glycerol 3-phosphate; catalysed by glycerol kinase (NHO1); EC 2.7.1.30
6. Transport: Glycerol 3-phosphate [Cytosol] => Glycerol 3-phosphate [Mitochondrial Inner Membrane]; transporter: glycerol 3-phosphate transporter (?)
7. Glycerol 3-phosphate + an electron-transfer quinone => Glycerone phosphate + electron-transfer quinol; catalysed by glycerol-3-phosphate dehydrogenase (SDP6); EC 1.1.5.3

Linked pathways:
diacylglycerol and triacylglycerol biosynthesis via TG(18:3(9Z,12Z,15Z)/20:1(11Z)/18:1(11Z))

Proteins:
glycerol kinase (NHO1, Q9M8L4); acylhydrolase (DSEL, O49523); glycerol 3-phosphate transporter (?, Z0Z000); glycerol-3-phosphate dehydrogenase (SDP6, Q9SS48); diglyceride lipase (?, Z0Z000); triacylglycerol lipase (SDP1, Q9LZA6)

Metabolites:
11Z-Eicosenoic acid; Adenosine diphosphate; Adenosine triphosphate; Alpha-Linolenic acid; DG(18:3(9Z,12Z,15Z)/20:1(11Z)/0:0); Glycerol; Glycerol 3-phosphate; Glycerone phosphate; Hydrogen Ion; MG(0:0/20:1(11Z)/0:0); MG(20:1(11Z)/0:0/0:0); TG(18:3(9Z,12Z,15Z)/20:1(11Z)/18:1(11Z)); Water; an electron-transfer quinone; cis-Vaccenic acid; electron-transfer quinol

Description:
In higher plants, the primary seed storage reserve is triacylglycerol rather than carbohydrates. Thus, triacylglycerol degradation is an important pathway from which plants obtain energy for growth. First, triacylglycerol lipase, an enzyme localized to the oil body (storage vacuole) membrane, catalyzes the conversion of a triglyceride into a 1,2-diglyceride. Second, the predicted enzyme diglyceride lipase (coloured orange in the image) is theorized to catalyze the conversion of a 1,2-diglyceride iinto a 2-acylglycerol. Third, a 2-acylglycerol is spontaneously converted into a 1-monoglyceride. Fourth, acylhydrolase catalyzes the conversion of a 1-monoglyceride into glycerol. Fifth, glycerol kinase catalyzes the conversion of glycerol into glycerol 3-phosphate. Sixth, glycerol-3-phosphate dehydrogenase (coloured dark green in the image), localized to the mitochondrial inner membrane, catalyzes the conversion of glycerol 3-phosphate into glycerone phosphate.

References:
PMID 22303259, PMID 21477884, PMID 14756771, PMID 12586344, PMID 11130712, PMID 27862469, PMID 11130713